Path2Models BMID000000141779: Pentose and glucuronate interconversions
Organism: Streptococcus pyogenes serotype M28 (strain MGAS6180)
6 reactions and 16 genes.
The model assigns no subsystems; reactions are grouped by the KEGG pathway of their KEGG reaction, so a group may be only a fragment of its pathway. Arrows are two-way because the pipeline did not curate directions.

1. D-Ribulose-5-phosphate 3-epimerase (MNXR4653_i), EC 5.1.3.1
   D-xylulose 5-phosphate(2-) ⇌ D-ribulose 5-phosphate(2-)  (intracellular)
   Genes: M28_Spy0218 or MetaCyc_GHAD_265_MONOMER

2. 3-dehydro-L-gulonate-6-phosphate carboxy-lyase (MNXR3177_i), EC 4.1.1.85
   H(+) + 3-dehydro-L-gulonate 6-phosphate ⇌ L-xylulose 5-phosphate(2-) + CO(2)  (intracellular)
   Genes: M28_Spy0149 or MetaCyc_GHAD_196_MONOMER

3. L-ribulose-5-phosphate 3-epimerase (MNXR5347_i), EC 5.-.-.-, 5.1.3.1, 5.1.3.22
   L-xylulose 5-phosphate(2-) ⇌ L-ribulose 5-phosphate(2-)  (intracellular)
   Genes: M28_Spy0150 or MetaCyc_GHAD_197_MONOMER

4. L-ribulose-5-phosphate 4-epimerase (MNXR4588_i), EC 5.1.3.4
   D-xylulose 5-phosphate(2-) ⇌ L-ribulose 5-phosphate(2-)  (intracellular)
   Genes: M28_Spy0151 or MetaCyc_GHAD_198_MONOMER

5. UTP:alpha-D-glucose-1-phosphate uridylyltransferase (MNXR37123_i), EC 2.7.7.9
   H(+) + diphosphate(3-) + UDP-D-glucose(2-) ⇌ H(+) + UTP (3-) + alpha-D-glucose 1-phosphate(2-)  (intracellular)
   Genes: M28_Spy0187 or M28_Spy1886 or MetaCyc_GHAD_234_MONOMER or MetaCyc_GHAD_1961_MONOMER

6. UDP-glucose:NAD+ 6-oxidoreductase (MNXR24865_i), EC 1.1.1.22
   H2O + UDP-D-glucose(2-) + 2 NAD(+) ⇌ 3 H(+) + 2 NADH(2-) + UDP-alpha-D-glucuronate(3-)  (intracellular)
   Genes: M28_Spy0437 or M28_Spy1885 or MetaCyc_GHAD_490_MONOMER or MetaCyc_GHAD_1960_MONOMER